One subsystem of Pseudomonas_E_iridis_S37_bc32_testmultiplegenomes (TheMEMOLab/SalmonMicrobialGenomeAtlas_SMGA), a genome-scale metabolic model of an organism or community that the file does not name: 10 reactions and 6 genes.
The model file names no subsystems; reactions are grouped by the subsystem or pathway that their identifiers have in BiGG, VMH, KEGG or MetaCyc, so a group may be only a fragment of its pathway.

- CTP + 2-C-methyl-D-erythritol 4-phosphate → Diphosphate + 4-(cytidine 5'-diphospho)-2-C-methyl-D-erythritol in the cytosol. CTP 2 C Methyl D erythritol 4 phosphate cytidylyltransferase (EC 2.7.7.60), encoded by Pseudomonas_E_iridis_S37_bc32__testmultiplegenomes.RAST.CDS.3782.
- ATP + 4-(cytidine 5'-diphospho)-2-C-methyl-D-erythritol → H+ + ADP + 2-phospho-4-(cytidine 5'-diphospho)-2-C-methyl-D-erythritol in the cytosol. ATP 4 Cytidine 5 diphospho 2 C methyl D erythritol 2 phosphotransferase (EC 2.7.1.148), encoded by Pseudomonas_E_iridis_S37_bc32__testmultiplegenomes.RAST.CDS.171.
- 2-phospho-4-(cytidine 5'-diphospho)-2-C-methyl-D-erythritol ⇌ CMP + 2-C-methyl-D-erythritol 2,4-cyclodiphosphate in the cytosol. 2 Phospho 4 cytidine 5 diphospho 2 C methyl D erythritol CMP lyase cyclizing (EC 4.6.1.12), encoded by Pseudomonas_E_iridis_S37_bc32__testmultiplegenomes.RAST.CDS.3778.
- Nicotinamide adenine dinucleotide phosphate + 2-C-methyl-D-erythritol 4-phosphate ⇌ H+ + Nicotinamide adenine dinucleotide phosphate - reduced + 1-deoxy-D-xylulose 5-phosphate in the cytosol. 1 Deoxy D xylulose 5 phosphate isomeroreductase (EC 1.1.1.267), encoded by Pseudomonas_E_iridis_S37_bc32__testmultiplegenomes.RAST.CDS.3800.
- H+ + Nicotinamide adenine dinucleotide phosphate - reduced + 1-hydroxy-2-methyl-2-(E)-butenyl 4-diphosphate → H2O + Nicotinamide adenine dinucleotide phosphate + Isopentenyl diphosphate in the cytosol. isopentenyl diphosphate NADP plus oxidoreductase (EC 1.17.1.2), encoded by Pseudomonas_E_iridis_S37_bc32__testmultiplegenomes.RAST.CDS.73.
- Dimethylallyl diphosphate + Isopentenyl diphosphate → H+ + Diphosphate + Geranyl diphosphate in the cytosol. GPPSYN RXN (EC 2.5.1.1), encoded by unknown gene.
- Isopentenyl diphosphate + Geranyl diphosphate → H+ + Diphosphate + Farnesyl diphosphate in the cytosol. Geranyl diphosphate isopentenyl diphosphate geranyltrans transferase (EC 2.5.1.10), encoded by Pseudomonas_E_iridis_S37_bc32__testmultiplegenomes.RAST.CDS.5720.
- 4 Isopentenyl diphosphate + Farnesyl diphosphate → 4 H+ + 4 Diphosphate + All-trans-Heptaprenyl diphosphate in the cytosol. 2E 6E farnesyl diphosphate isopentenyl diphosphate farnesyltranstransferase adding 4 isopentenyl units (EC 2.5.1.30), encoded by unknown gene.
- 7 Isopentenyl diphosphate + Trans,trans,cis-Geranylgeranyl diphosphate → 7 H+ + 7 Diphosphate + Undecaprenyl diphosphate in the cytosol. 2E 6E farnesyl diphosphate isopentenyl diphosphate cistransferase adding 8 isopentenyl units (EC 2.5.1.31), encoded by unknown gene.
- H+ + Nicotinamide adenine dinucleotide - reduced + 1-hydroxy-2-methyl-2-(E)-butenyl 4-diphosphate → H2O + Nicotinamide adenine dinucleotide + Dimethylallyl diphosphate in the cytosol. R08210 (EC 1.17.1.2), encoded by Pseudomonas_E_iridis_S37_bc32__testmultiplegenomes.RAST.CDS.73.

Subsystem: Terpenoid backbone biosynthesis